Cardiolipin Biosynthesis CL(i-14:0/i-14:0/18:2(9Z,11Z)/i-15:0) (SMP0062301, PW063253)

Organism: Homo sapiens
Category: Disease

Description
Cardiolipin (CL) is an important component of the inner mitochondrial membrane where it constitutes about 20% of the total lipid composition. It is essential for the optimal function of numerous enzymes that are involved in mitochondrial energy metabolism. (Wikipedia) Cardiolipin biosynthesis occurs mainly in the mitochondria, but there also exists an alternative synthesis route for CDP-diacylglycerol that takes place in the endoplasmic reticulum. This second route may supplement this pathway. All membrane-localized enzymes are coloured dark green in the image. First, dihydroxyacetone phosphate (or glycerone phosphate) from glycolysis is used by the cytosolic enzyme glycerol-3-phosphate dehydrogenase [NAD(+)] to synthesize sn-glycerol 3-phosphate. Second, the mitochondrial outer membrane enzyme glycerol-3-phosphate acyltransferase esterifies an acyl-group to the sn-1 position of sn-glycerol 3-phosphate to form 1-acyl-sn-glycerol 3-phosphate (lysophosphatidic acid or LPA). Third, the enzyme 1-acyl-sn-glycerol-3-phosphate acyltransferase converts LPA into phosphatidic acid (PA or 1,2-diacyl-sn-glycerol 3-phosphate) by esterifying an acyl-group to the sn-2 position of the glycerol backbone. PA is then transferred to the inner mitochondrial membrane to continue cardiolipin synthesis. Fourth, magnesium-dependent phosphatidate cytidylyltransferase catalyzes the conversion of PA into CDP-diacylglycerol. Fifth, CDP-diacylglycerol--glycerol-3-phosphate 3-phosphatidyltransferase synthesizes phosphatidylglycerophosphate (PGP). Sixth, phosphatidylglycerophosphatase and protein-tyrosine phosphatase dephosphorylates PGP to form phosphatidylglycerol (PG). Last, cardiolipin synthase catalyzes the synthesis of cardiolipin by transferring a phosphatidyl group from a second CDP-diacylglycerol to PG. It requires a divalent metal cation cofactor. Newly synthesized cardiolipins undergo remodeling, a process carried out by the enzyme tafazzin. A mutated tafazzin gene disrupts this post-synthetic remodeling and causes Barth syndrome (BTHS), an X-linked human disease (PMID: 16973164). BTHS patients seem to lack acyl specificity and consequently, many potential cardiolipin species can exist (PMID: 16226238).

Steps
1. NADH + Dihydroxyacetone phosphate + Hydrogen Ion => NAD + Glycerol 3-phosphate; enzyme: Glycerol-3-phosphate dehydrogenase [NAD(+)], cytoplasmic (GPD1)
2. Isotetradecanoyl-CoA + Glycerol 3-phosphate => Coenzyme A + LPA(i-14:0/0:0); enzyme: Glycerol-3-phosphate acyltransferase 1, mitochondrial (GPAM)
3. LPA(i-14:0/0:0) + Isotetradecanoyl-CoA => Coenzyme A + PA(i-14:0/i-14:0); enzyme: 1-acyl-sn-glycerol-3-phosphate acyltransferase epsilon (AGPAT5)
4. PA(i-14:0/i-14:0) + Cytidine triphosphate => CDP-DG(i-14:0/i-14:0) + Pyrophosphate; enzyme: Phosphatidate cytidylyltransferase 2 (CDS2); EC 2.7.7.41
5. CDP-DG(i-14:0/i-14:0) + Glycerol 3-phosphate => Cytidine monophosphate + PGP(i-14:0/i-14:0); enzyme: CDP-diacylglycerol--glycerol-3-phosphate 3-phosphatidyltransferase, mitochondrial (PGS1); EC 2.7.8.5
6. PGP(i-14:0/i-14:0) + Water => PG(i-14:0/i-14:0) + Phosphate; enzyme: Phosphatidylglycerophosphatase and protein-tyrosine phosphatase 1 (PTPMT1)
7. PG(i-14:0/i-14:0) + CDP-DG(18:2(9Z,11Z)/i-15:0) => Cytidine monophosphate + CL(i-14:0/i-14:0/18:2(9Z,11Z)/i-15:0); enzyme: Cardiolipin synthase (CRLS1)

Linked pathways
Glycolysis via Dihydroxyacetone phosphate

Proteins
Phosphatidate cytidylyltransferase 2 (CDS2, O95674); Cardiolipin synthase (CRLS1, Q9UJA2); CDP-diacylglycerol--glycerol-3-phosphate 3-phosphatidyltransferase, mitochondrial (PGS1, Q32NB8); Glycerol-3-phosphate acyltransferase 1, mitochondrial (GPAM, Q9HCL2); Glycerol-3-phosphate dehydrogenase [NAD(+)], cytoplasmic (GPD1, P21695); Phosphatidylglycerophosphatase and protein-tyrosine phosphatase 1 (PTPMT1, Q8WUK0); 1-acyl-sn-glycerol-3-phosphate acyltransferase epsilon (AGPAT5, Q9NUQ2)

Metabolites
CDP-DG(18:2(9Z,11Z)/i-15:0); CDP-DG(i-14:0/i-14:0); CL(i-14:0/i-14:0/18:2(9Z,11Z)/i-15:0); Coenzyme A; Cytidine monophosphate; Cytidine triphosphate; Dihydroxyacetone phosphate; Glycerol 3-phosphate; Hydrogen Ion; Isotetradecanoyl-CoA; LPA(i-14:0/0:0); NAD; NADH; PA(i-14:0/i-14:0); PG(i-14:0/i-14:0); PGP(i-14:0/i-14:0); Phosphate; Pyrophosphate; Water

References
PMID 16678169, PMID 21173190, PMID 22409430, PMID 18238778, PMID 16460752, PMID 24549054, PMID 7772607, PMID 14702039, PMID 17974005